One subsystem of iEC1364_W_unique_nar7glu (ivanmm25/FLYCOP_tools), a genome-scale metabolic model of an organism or community that the file does not name: 11 reactions and 14 genes.
The model file names no subsystems; reactions are grouped by the subsystem or pathway that their identifiers have in BiGG, VMH, KEGG or MetaCyc, so a group may be only a fragment of its pathway.

reaction | equation | compartment | EC | gene rule | PMID
Phenylacetic acid transport via outer membrane porin | Phenylacetic acid [extracellular space] <=> Phenylacetic acid [periplasm] | several | - | ECW_m0355 or ECW_m1039 or ECW_m1509 or ECW_m2416 | -
Phenylacetyl CoA thioesterase | H2O + 2 Hydroxyphenylacetyl CoA => CoA + 2-Hydroxyphenylacetate | cytosol | - | ECW_m1530 | -
Phenylacetyl CoA oxygenase/reductase | O2 + Hydrogen + Phenylacetyl-CoA => 2 3 Dihydroxy 2 3 dihydrophenylacetyl CoA | cytosol | - | (ECW_m1522 and ECW_m1523 and ECW_m1524 and ECW_m1525 and ECW_m1526) or (ECW_m1522 and ECW_m1523 and ECW_m1524 and ECW_m1525) | -
Phenylacetyl CoA thioesterase | H2O + 3 Hydroxyphenylacetyl CoA => CoA + 3 Hydroxyphenylacetic acid | cytosol | 3.1.2, 3.1.2.20, 3.1.2.23 | ECW_m1530 | -
HPA monooxygenase | NADH + H+ + O2 + 3 Hydroxyphenylacetic acid => H2O + NAD+ + 3-4-Dihydroxyphenylacetate | cytosol | 1.14.13.3, 1.14.14.9 | ECW_m4704 and ECW_m4705 | -
Phenylacetyl CoA thioesterase | H2O + 3 4 Dihydroxyphenylacetyl CoA => CoA + 3,4-Dihydroxyphenylacetaldehyde | cytosol | - | ECW_m1530 | -
Aldehyde dehydrogenase  3 4 dihydroxyphenylacetaldehyde  NAD | H2O + NAD+ + 3,4-Dihydroxyphenylacetaldehyde => NADH + 2 H+ + 3-4-Dihydroxyphenylacetate | cytosol | 1.2.1.29, 1.2.1.3, 1.2.1.5 | ECW_m1519 | -
Phenylacetyl CoA thioesterase | H2O + 3 5 Dihydroxyphenylacetyl CoA => CoA + 3 5 Dihydroxyphenylacetic acid | cytosol | - | ECW_m1530 | -
Phenylacetyl CoA thioesterase | H2O + Phenylacetyl-CoA => CoA + Phenylacetic acid | cytosol | 3.1.2, 3.1.2.-, 3.1.2.20 | ECW_m1530 | -
3 Nitrotyramine oxygen oxidoreductase deaminating  flavin containing   periplasm | H2O + O2 + 3 Nitrotyramine => Hydrogen peroxide + Ammonium + 4 Hydroxy 3 Nitro Phenylacetaldehyde | periplasm | - | ECW_m1520 | -
Aldehyde dehydrogenase  4 hydroxy 3 nitrophenylacetaldehyde  NAD | H2O + NAD+ + 4 Hydroxy 3 Nitro Phenylacetaldehyde => NADH + 2 H+ + 4 Hydroxy 3 Nitro Phenylacetic acid | cytosol | - | ECW_m1519 | -

Genes: ECW_m4704, ECW_m4705, ECW_m0355, ECW_m1039, ECW_m1509, ECW_m2416, ECW_m1530, ECW_m1522, ECW_m1523, ECW_m1524, ECW_m1525, ECW_m1526, ECW_m1520, ECW_m1519

Subsystem: Aromatic Acid Breakdown